One subsystem of 118 (SBRG/bigg_models), a genome-scale metabolic model of an organism or community that the file does not name: 3 reactions and 3 genes.

reaction | equation | compartment | EC | gene rule | PMID
Piperideine dehydrogenase | 2 H2O + NAD+ + Piperideine -> 5-Aminopentanoate + H+ + NADH | cytosol | 1.5.1 | ECBD_0617 | -
Glutarate-semialdehyde:NAD+ oxidoreductase | NAD+ + 5-Oxopentanoate + H2O <-> NADH + Glutarate + 2 H+ | cytosol | 1.2.1.20 | ECBD_1058 | -
Glutaryl-CoA synthetase | ATP + Glutarate + CoA -> ADP + Glutaryl-CoA + Phosphate | cytosol | 6.2.1.6 | ECBD_2932 | -

Subsystem: Lysine Metabolism